Bradyrhizobium_sp__Leaf396_SEED_model (roschlec/phdproject): Porphyrin and chlorophyll metabolism
Organism: Bradyrhizobium sp. Leaf396
43 reactions and 34 genes.
The model file names no subsystems; reactions are grouped by the subsystem or pathway that their identifiers have in BiGG, VMH, KEGG or MetaCyc, so a group may be only a fragment of its pathway.

- 4 H+ + UroporphyrinogenI <=> 4 CO2 + CoproporphyrinogenI in the cytosol_0. Uroporphyrinogen I carboxy-lyase (EC 4.1.1.37), encoded by fig|1736363.4.peg.1354.
- S-Adenosyl-L-methionine + Precorrin 2 <=> S-Adenosyl-homocysteine + H+ + Precorrin 3A in the cytosol_0. S-Adenosyl-L-methionine:precorrin-4 C20-methyltransferase (EC 2.1.1.130), encoded by fig|1736363.4.peg.5747.
- H2O + S-Adenosyl-L-methionine + Precorrin 5 <=> S-Adenosyl-homocysteine + Acetate + 2 H+ + Precorrin 6A in the cytosol_0. Precorrin 5 <=> Precorrin 6X (EC 2.1.1.152), encoded by fig|1736363.4.peg.5738.
- S-Adenosyl-L-methionine + Cobalt-precorrin 4 <=> S-Adenosyl-homocysteine + H+ + Cobalt-precorrin 5 in the cytosol_0. cobalt-precorrin-4 methyltransferase (EC 2.1.1.133), encoded by fig|1736363.4.peg.5742.
- 2 S-Adenosyl-L-methionine + Precorrin 6B <=> CO2 + 2 S-Adenosyl-homocysteine + 2 H+ + Precorrin 8 in the cytosol_0. S Adenosyl L methionine 1 precorrin 6Y C5 15 methyltransferase C 12 decarboxylating (EC 2.1.1.132), encoded by fig|1736363.4.peg.5744 or fig|1736363.4.peg.5744.
- S-Adenosyl-L-methionine + Precorrin 4 <=> S-Adenosyl-homocysteine + H+ + Precorrin 5 in the cytosol_0. S-adenosyl-L-methionine:precorrin-4 C11 methyltransferase (EC 2.1.1.133), encoded by fig|1736363.4.peg.5742.
- S-Adenosyl-L-methionine + Precorrin 3B <=> S-Adenosyl-homocysteine + 2 H+ + Precorrin 4 in the cytosol_0. S-Adenosyl-L-methionine:precorrin-3B C17-methyltransferase (EC 2.1.1.131), encoded by fig|1736363.4.peg.5746.
- S-Adenosyl-L-methionine + Cobalt-precorrin 3 <=> S-Adenosyl-homocysteine + Cobalt-precorrin 4 in the cytosol_0. precorrin-3B C17-methyltransferase (EC 2.1.1.131), encoded by fig|1736363.4.peg.5746.
- S-Adenosyl-L-methionine + Cobalt-precorrin 7 <=> CO2 + S-Adenosyl-homocysteine + Cobalt-precorrin 8 in the cytosol_0. S adenosyl L methionine precorrin 7 C15 methyltransferase C 12 decarboxylating (EC 2.1.1.196), encoded by fig|1736363.4.peg.5744.
- S-Adenosyl-L-methionine + Cobalt-precorrin 6B <=> S-Adenosyl-homocysteine + H+ + Cobalt-precorrin 7 in the cytosol_0. rxn07588 (EC 2.1.1.-, 2.1.1.132), encoded by fig|1736363.4.peg.5744.
- 2 H+ + Cobalt-precorrin 8 <=> Cobyrinate in the cytosol_0. precorrin-8X methylmutase (EC 5.4.1.2, 5.4.99.60), encoded by fig|1736363.4.peg.5748 or fig|1736363.4.peg.1364.
- 2 H2O + 2 ATP + 2 L-Glutamine + Cobyrinate <=> 2 ADP + 2 Phosphate + 2 L-Glutamate + 2 H+ + Cob(II)yrinate diamide in the cytosol_0. cobyrinate L glutamine amido ligase ADP forming (EC 6.3.5.11), encoded by fig|1736363.4.peg.5741.
- ATP + L-Glutamate + tRNA-Glu => PPi + AMP + H+ + L-Glutamyl-tRNA-Glu in the cytosol_0. L-Glutamate:tRNA(Glu) ligase (AMP-forming) (EC 6.1.1.17, 6.1.1.24), encoded by fig|1736363.4.peg.6742.
- 4 H2O + 4 ATP + 4 L-Glutamine + Adenosyl cobyrinate diamide <=> 4 ADP + 4 Phosphate + 4 L-Glutamate + 4 H+ + Adenosylcobyric acid in the cytosol_0. adenosylcobyric acid synthase (glutamine-hydrolysing) (EC 6.3.5.10), encoded by fig|1736363.4.peg.5754.
- ATP + (R)-1-Aminopropan-2-yl phosphate + Adenosylcobyric acid <=> ADP + Phosphate + H+ + Adenosyl cobinamide phosphate in the cytosol_0. adenosylcobyric acid:(R)-1-aminopropan-2-yl phosphate ligase (EC 6.3.1.10), encoded by fig|1736363.4.peg.5756.
- ATP + Adenosyl cobinamide <=> ADP + H+ + Adenosyl cobinamide phosphate in the cytosol_0. Adenosyl cobinamide kinase (EC 2.7.1.156), encoded by fig|1736363.4.peg.5757.
- GTP + Adenosyl cobinamide phosphate <=> PPi + H+ + Adenosylcobinamide-GDP in the cytosol_0. Adenosyl cobinamide phosphate guanyltransferase (EC 2.7.7.62), encoded by fig|1736363.4.peg.5757.
- alpha-Ribazole + Adenosylcobinamide-GDP <=> H+ + GMP + Calomide in the cytosol_0. Adenosylcobalamin 5'-phosphate synthase (EC 2.7.8.26), encoded by fig|1736363.4.peg.5758.
- GTP + Adenosyl cobinamide <=> GDP + H+ + Adenosyl cobinamide phosphate in the cytosol_0. rxn04413 (EC 2.7.1.156), encoded by fig|1736363.4.peg.5757.
- ATP + 1-Aminopropan-2-ol + Adenosylcobyric acid <=> ADP + Phosphate + H+ + Adenosyl cobinamide in the cytosol_0. adenosylcobyric acid:(R)-1-aminopropan-2-ol ligase (ADP-forming) (EC 6.3.1.10), encoded by fig|1736363.4.peg.5756.
- ATP + H+ + Cobinamide <=> Triphosphate + Adenosyl cobinamide in the cytosol_0. ATP:cobinamide Cobeta-adenosyltransferase (EC 2.5.1.17), encoded by fig|1736363.4.peg.5753.
- ATP + H+ + Cob(I)yrinate diamide <=> Triphosphate + Adenosyl cobyrinate diamide in the cytosol_0. ATP:cob(I)yrinic acid-a,c-diamide Cobeta-adenosyltransferase (EC 2.5.1.17), encoded by fig|1736363.4.peg.5753.
- H2O + ATP + Co2+ + Hydrogenobyrinate diamide <=> ADP + Phosphate + 2 H+ + Cob(II)yrinate diamide in the cytosol_0. hydrogenobyrinic acid a c diamide cobalt cobalt ligase ADP forming (EC 6.6.1.2), encoded by fig|1736363.4.peg.3890 or fig|1736363.4.peg.3889.
- FMNH2 + 2 Cob(II)yrinate diamide <=> FMN + 3 H+ + 2 Cob(I)yrinate diamide in the cytosol_0. cob(II)yrinic acid-a,c-diamide:FMN oxidoreductase (EC 1.16.8.1), encoded by fig|1736363.4.peg.5759.
- 3 H+ + Precorrin 8 <=> Hydrogenobyrinate in the cytosol_0. Precorrin 8X 11,12-methylmutase (EC 5.4.1.2, 5.4.99.61), encoded by fig|1736363.4.peg.5748 or fig|1736363.4.peg.1364.
- H2O + Cobalt-precorrin 5 <=> Acetaldehyde + Cobalt-precorrin 5B in the cytosol_0. cobalt precorrin 5A acylhydrolase (EC 3.7.1.12), encoded by fig|1736363.4.peg.153.
- NADP + Precorrin 6B <=> NADPH + H+ + Precorrin 6A in the cytosol_0. precorrin-6Y:NADP+ oxidoreductase (EC 1.3.1.54), encoded by fig|1736363.4.peg.5745.
- 2 5-Aminolevulinate => 2 H2O + H+ + Porphobilinogen in the cytosol_0. 5 aminolevulinate hydro lyase adding 5 aminolevulinate and cyclizing porphobilinogen forming (EC 4.2.1.24), encoded by fig|1736363.4.peg.6587.
- H2O + 4 Porphobilinogen => 4 NH3 + Hydroxymethylbilane in the cytosol_0. porphobilinogen 4 2 carboxyethyl 3 carboxymethylpyrrol 2 ylmethyltransferase hydrolysing (EC 2.5.1.61, 4.3.1.8), encoded by fig|1736363.4.peg.1355.
- Hydroxymethylbilane <=> H2O + UroporphyrinogenIII in the cytosol_0. Hydroxymethylbilane hydro-lyase(cyclizing) (EC 4.2.1.75), encoded by (fig|1736363.4.peg.4923 or fig|1736363.4.peg.6295) or fig|1736363.4.peg.2500.
- 4 H+ + UroporphyrinogenIII <=> 4 CO2 + CoproporphyrinogenIII in the cytosol_0. Uroporphyrinogen-III carboxy-lyase (EC 4.1.1.37), encoded by fig|1736363.4.peg.1354.
- 2 S-Adenosyl-L-methionine + CoproporphyrinogenIII <=> 2 CO2 + 2 L-Methionine + ProtoporphyrinogenIX + 2 5'-Deoxyadenosine in the cytosol_0. coproporphyrinogen III S adenosyl L methionine oxidoreductasedecarboxylating (EC 1.3.98.3, 1.3.99.22), encoded by fig|1736363.4.peg.1916.
- O2 + 2 H+ + CoproporphyrinogenIII <=> 2 H2O + 2 CO2 + ProtoporphyrinogenIX in the cytosol_0. Coproporphyrinogen:oxygen oxidoreductase(decarboxylating) (EC 1.3.3.3), encoded by fig|1736363.4.peg.1272.
- 2 ProtoporphyrinogenIX + 3 O2 => 2 Protoporphyrin + 6 H2O in the cytosol_0. Protoporphyrinogen-IX:oxygen oxidoreductase (EC 1.3.3.4), encoded by unknown gene.
- Protoporphyrin + Fe2+ <=> Heme + 2 H+ in the cytosol_0. protoheme ferro lyase protoporphyrin forming (EC 4.99.1.1), encoded by fig|1736363.4.peg.4368.
- H+ + L-Threonine phosphate => CO2 + (R)-1-Aminopropan-2-yl phosphate in the cytosol_0. L-threonine-O-3-phosphate carboxy-lyase (EC 4.1.1.81), encoded by fig|1736363.4.peg.5755.
- 5-Aminolevulinate <=> L-Glutamate1-semialdehyde in the cytosol_0. (S)-4-Amino-5-oxopentanoate 4,5-aminomutase (EC 5.4.3.8), encoded by fig|1736363.4.peg.7275.
- Nicotinate ribonucleotide + Dimethylbenzimidazole <=> H+ + Niacin + alpha-Ribazole 5'-phosphate in the cytosol_0. Nicotinate nucleotide dimethylbenzimidazole phospho D ribosyltransferase (EC 2.4.2.21), encoded by fig|1736363.4.peg.5737.
- H2O + alpha-Ribazole 5'-phosphate => Phosphate + alpha-Ribazole in the cytosol_0. alpha-ribazole 5-phosphate phosphatase (EC 3.1.3.73), encoded by fig|1736363.4.peg.5736.
- 2 H+ + Siroheme <=> Sirohydrochlorin + Fe2+ in the cytosol_0. S-Adenosyl-L-methionine:uroporphyrin-III C-methyltransferase (EC 4.99.1.4), encoded by fig|1736363.4.peg.2232.
- O2 + 4 H+ + 4 Fe2+ <=> 2 H2O + 4 fe3 in the cytosol_0. Fe(II):oxygen oxidoreductase (EC 1.16.3.1), encoded by fig|1736363.4.peg.3600.
- NADPH + H+ + Cobalt-precorrin 6 <=> NADP + Cobalt-precorrin 6B in the cytosol_0. precorrin-6A reductase (EC 1.3.1.54), encoded by fig|1736363.4.peg.5745.
- NAD + Precorrin 2 => 2 H+ + NADH + Sirohydrochlorin in the cytosol_0. S-Adenosyl-L-methionine:uroporphyrin-III C-methyltransferase (EC 1.3.1.76), encoded by unknown gene.